Organism: Homo sapiens
Category: Metabolic

## Summary
A triglyceride (TG, triacylglycerol, TAG, or triacylglyceride) is an ester derived from glycerol and three fatty acids. Triglycerides are the main constituents of body fat in humans and other animals, as well as vegetable fat. They are also present in the blood to enable the bidirectional transference of adipose fat and blood glucose from the liver, and are a major component of human skin oils. (Wikipedia) De novo biosynthesis of triglycerides is also known as the phosphatidic acid pathway, and it is mainly associated with the liver and adipose tissue. All membrane-localized enzymes are coloured dark green in the image. First, dihydroxyacetone phosphate (or glycerone phosphate) from glycolysis is used by the cytosolic enzyme glycerol-3-phosphate dehydrogenase [NAD(+)] to synthesize sn-glycerol 3-phosphate. Second, the mitochondrial outer membrane enzyme glycerol-3-phosphate acyltransferase esterifies an acyl-group to the sn-1 position of sn-glycerol 3-phosphate to form 1-acyl-sn-glycerol 3-phosphate (lysophosphatidic acid or LPA). The next three steps are localized to the endoplasmic reticulum membrane. The enzyme 1-acyl-sn-glycerol-3-phosphate acyltransferase converts LPA into phosphatidic acid (1,2-diacyl-sn-glycerol 3-phosphate) by esterifying an acyl-group to the sn-2 position of the glycerol backbone. Next, magnesium-dependent phosphatidate phosphatase catalyzes the conversion of phosphatidic acid into diacylglycerol. Last, the enzyme diacylglycerol O-acyltransferase synthesizes triacylglycerol from diacylglycerol and a fatty acyl-CoA.

## Reactions and transport
1. NADH + Dihydroxyacetone phosphate + Hydrogen Ion => NAD + Glycerol 3-phosphate; enzyme: Glycerol-3-phosphate dehydrogenase [NAD(+)], cytoplasmic (GPD1)
2. Octanoyl-CoA + Glycerol 3-phosphate => Coenzyme A + LPA(8:0/0:0); enzyme: Glycerol-3-phosphate acyltransferase 1, mitochondrial (GPAM)
3. LPA(8:0/0:0) + Isodocosanoyl-CoA => Coenzyme A + PA(8:0/i-22:0); enzyme: 1-acyl-sn-glycerol-3-phosphate acyltransferase alpha (AGPAT1)
4. Water + PA(8:0/i-22:0) => DG(8:0/i-22:0/0:0) + Phosphate; enzyme: Phosphatidate phosphatase LPIN1 (LPIN1)
5. Pentadecanoyl-CoA + DG(8:0/i-22:0/0:0) => Coenzyme A + TG(8:0/i-22:0/15:0); enzyme: Diacylglycerol O-acyltransferase 1 (DGAT1)

## Linked pathways
Glycolysis via Dihydroxyacetone phosphate

## Proteins
Glycerol-3-phosphate acyltransferase 1, mitochondrial (GPAM, Q9HCL2); Glycerol-3-phosphate dehydrogenase [NAD(+)], cytoplasmic (GPD1, P21695); 1-acyl-sn-glycerol-3-phosphate acyltransferase alpha (AGPAT1, Q99943); Diacylglycerol O-acyltransferase 1 (DGAT1, O75907); Phosphatidate phosphatase LPIN1 (LPIN1, Q14693)

## Metabolites
Coenzyme A; DG(8:0/i-22:0/0:0); Dihydroxyacetone phosphate; Glycerol 3-phosphate; Hydrogen Ion; Isodocosanoyl-CoA; LPA(8:0/0:0); NAD; NADH; Octanoyl-CoA; PA(8:0/i-22:0); Pentadecanoyl-CoA; Phosphate; TG(8:0/i-22:0/15:0); Water

## References
PMID 18238778, PMID 21873652, PMID 16214399, PMID 8944226, PMID 24549054, PMID 7772607, PMID 14702039, PMID 17974005

Pathway: De Novo Triacylglycerol Biosynthesis TG(8:0/i-22:0/15:0) (SMP0037811, PW038714)